BiGGr 562_54940: genome-scale metabolic model of Escherichia coli (genome 562.54940)
A strain model in the BiGGr repository.

The model has 2732 reactions, 1936 metabolites and 1533 genes. Metabolites by compartment: cytosol 1127, periplasm 467, extracellular space 342.
The model file names no subsystems; reactions are grouped by the subsystem or pathway that their identifiers have in BiGG, VMH, KEGG or MetaCyc, so a group may be only a fragment of its pathway.

Subsystems (reactions, genes):
- Reactions with no subsystem: 579, 265
- Exchange and demand reactions: 337, 0
- Transport, Inner Membrane: 301, 276
- Transport, Outer Membrane Porin: 268, 9
- Alternate Carbon Metabolism: 208, 207
- Cofactor and Prosthetic Group Biosynthesis: 145, 132
- Transport: 132, 107
- Nucleotide Salvage Pathway: 128, 84
- Inorganic Ion Transport and Metabolism: 68, 69
- Cell Envelope Biosynthesis: 54, 41
- Oxidative Phosphorylation: 49, 94
- Glycerophospholipid metabolism: 39, 11
- Transport, Outer Membrane: 39, 21
- Arginine and proline metabolism: 38, 40
- Membrane Lipid Metabolism: 29, 10
- Purine and Pyrimidine Biosynthesis: 26, 21
- Tyrosine, Tryptophan, and Phenylalanine Metabolism: 24, 24
- Lipopolysaccharide Biosynthesis / Recycling: 22, 23
- Threonine and Lysine Metabolism: 19, 25
- Glycolysis / Gluconeogenesis: 18, 32
- Glycine and Serine Metabolism: 18, 20
- Valine, leucine, and isoleucine metabolism: 16, 16
- Nitrogen metabolism: 14, 11
- Methionine Metabolism: 14, 10
- Citric Acid Cycle: 12, 21
- Cysteine Metabolism: 12, 20
- Pentose phosphate pathway: 12, 14
- Nucleotide Metabolism: 9, 9
- Pyruvate metabolism: 9, 33
- Methylglyoxal Metabolism: 9, 10
- Alanine and Aspartate Metabolism: 8, 12
- Histidine metabolism: 8, 9
- Metabolite Repair: 8, 2
- Anaplerotic Reactions: 7, 10
- Folate Metabolism: 7, 8
- Cofactor and Prosthetic Group Metabolism: 5, 7
- Glyoxylate Metabolism: 5, 4
- Murein Recycling: 5, 5
- Glutamate metabolism: 4, 6
- Purine metabolism: 3, 2
- Amino Acid Metabolism: 2, 2
- Carbohydrates and related molecules: 2, 4
- Alternate Carbon: 2, 1
- Inorganic polyphosphates metabolism: 1, 3
- Vitamins & Cofactor Biosynthesis: 1, 1
- Nicotinate and nicotinamide metabolism: 1, 2
- Cell Wall/Membrane/Envelope Metabolism: 1, 1
- Folate biosynthesis: 1, 1
- Nucleotides and nucleic acids: 1, 0
- Carbohydrate Metabolism: 1, 1
- Pyrimidine metabolism: 1, 2
- Glycine, serine and threonine metabolism: 1, 1
- Alternate Carbon and Nitrogen source, Amines and Polyamines Metabolism: 1, 1
- Galactose metabolism: 1, 1
- Amino acids and related molecules: 1, 1
- ROS Detoxification: 1, 2
- Other Amino Acid Metabolism: 1, 1
- Biomass and maintenance functions: 1, 0
- Benzoate degradation: 1, 1
- Glutathione metabolism: 1, 1
- Vitamin B6 metabolism: 1, 1

Biomass reaction Biomass reaction: 0.000223 (6R)-10-formyltetrahydrofolate(2-) [cytosol] + 2.6e-05 di-mu-sulfido-diiron(2+) [cytosol] + 0.000223 3-(all-trans-octaprenyl)benzene-1,2-diol [cytosol] + 0.00026 tetra-mu3-sulfido-tetrairon(2+) [cytosol] + 0.513689 L-alanine [cytosol] + 0.000223 (S)-S-adenosyl-L-methionine [cytosol] + 0.295792 L-argininium(1+) [cytosol] + 0.241055 L-asparagine [cytosol] + 0.241055 L-aspartate(1-) [cytosol] + 75.5522 ATP(4-) [cytosol] + 2e-06 biotinate [cytosol] + 0.005205 calcium(2+) [cytosol] + 0.005205 chloride [cytosol] + 0.000576 coenzyme A(4-) [cytosol] + 2.5e-05 cobalt(2+) [cytosol] + 0.133508 CTP(4-) [cytosol] + 0.000709 copper(2+) [cytosol] + 0.09158 L-cysteine zwitterion [cytosol] + 0.026166 dATP(4-) [cytosol] + 0.027017 dCTP(4-) [cytosol] + 0.027017 dGTP(4-) [cytosol] + 0.026166 dTTP(4-) [cytosol] + 0.000223 Flavin adenine dinucleotide oxidized [cytosol] + 0.006715 iron(2+) [cytosol] + 0.007808 iron(3+) [cytosol] + 0.26316 L-glutamine [cytosol] + 0.26316 L-glutamate(1-) [cytosol] + 0.612638 glycine [cytosol] + 0.215096 GTP(4-) [cytosol] + 70.0288 water [cytosol] + 0.094738 L-histidine zwitterion [cytosol] + 0.290529 L-isoleucine zwitterion [cytosol] + 0.195193 potassium(1+) [cytosol] + 0.019456 (KDO)2-lipid IVA(6-) [extracellular space] + 0.450531 L-leucine zwitterion [cytosol] + 0.343161 L-lysinium(1+) [cytosol] + 0.153686 L-methionine [cytosol] + 0.008675 magnesium(2+) [cytosol] + 0.000223 (6R)-5,10-methylenetetrahydrofolate(2-) [cytosol] + 0.000691 manganese(2+) [cytosol] + 7e-06 molybdate [cytosol] + 0.013894 Two disacharide linked murein units, pentapeptide crosslinked tetrapeptide (A2pm->D-ala) (middle of chain) [periplasm] + 0.001831 NAD(1-) [cytosol] + 0.000447 NADP(3-) [cytosol] + 0.013013 ammonium [cytosol] + 0.000323 nickel(2+) [cytosol] + 0.063814 1,2-dihexadecanoyl-sn-glycero-3-phosphoethanolamine zwitterion [periplasm] + 0.075214 Phosphatidylethanolamine (dihexadec-9enoyl, n-C16:1) [periplasm] + 0.185265 L-phenylalanine zwitterion [cytosol] + 0.000223 ferroheme b(2-) [cytosol] + 0.221055 L-proline [cytosol] + 0.000223 pyridoxal 5'-phosphate(2-) [cytosol] + 0.000223 riboflavin [cytosol] + 0.215792 L-serine [cytosol] + 0.000223 siroheme(8-) [cytosol] + 0.004338 sulfate [cytosol] + 9.8e-05 succinyl-CoA(5-) [cytosol] + 0.000223 (6S)-5,6,7,8-tetrahydrofolate(2-) [cytosol] + 0.000223 thiamine(1+) diphosphate(3-) [cytosol] + 0.253687 L-threonine zwitterion [cytosol] + 0.056843 L-tryptophan zwitterion [cytosol] + 0.137896 L-tyrosine [cytosol] + 5.5e-05 ditrans,polycis-undecaprenyl diphosphate(3-) [cytosol] + 0.144104 UTP(4-) [cytosol] + 0.423162 L-valine zwitterion [cytosol] + 0.000341 zinc(2+) [cytosol] => 75.3772 ADP(3-) [cytosol] + 75.3772 hydron [cytosol] + 75.3732 hydrogenphosphate [cytosol] + 0.773903 diphosphate(3-) [cytosol]

Biomass reaction Biomass reaction: 0.000223 (6R)-10-formyltetrahydrofolate(2-) [cytosol] + 0.000223 2-demethylmenaquinol-8 [cytosol] + 2.5e-05 di-mu-sulfido-diiron(2+) [cytosol] + 0.000248 tetra-mu3-sulfido-tetrairon(2+) [cytosol] + 0.000223 5-Methyltetrahydrofolate [cytosol] + 0.000279 acetyl-CoA(4-) [cytosol] + 0.000223 cobamamide [cytosol] + 0.499149 L-alanine [cytosol] + 0.000223 (S)-S-adenosyl-L-methionine [cytosol] + 0.28742 L-argininium(1+) [cytosol] + 0.234232 L-asparagine [cytosol] + 0.234232 L-aspartate(1-) [cytosol] + 75.5522 ATP(4-) [cytosol] + 2e-06 biotinate [cytosol] + 0.004952 calcium(2+) [cytosol] + 0.000223 chorismate(2-) [cytosol] + 0.004952 chloride [cytosol] + 0.002944 Cardiolipin (tetrahexadecanoyl, n-C16:0) [periplasm] + 0.00229 Cardiolipin (tetrahexadec-9-enoyl, n-C16:1) [periplasm] + 0.00118 Cardiolipin (tetraoctadec-11-enoyl, n-C18:1) [periplasm] + 0.000168 coenzyme A(4-) [cytosol] + 2.4e-05 cobalt(2+) [cytosol] + 0.008151 Core oligosaccharide lipid A [extracellular space] + 0.129799 CTP(4-) [cytosol] + 0.000674 copper(2+) [cytosol] + 0.088988 L-cysteine zwitterion [cytosol] + 0.024805 dATP(4-) [cytosol] + 0.025612 dCTP(4-) [cytosol] + 0.025612 dGTP(4-) [cytosol] + 0.024805 dTTP(4-) [cytosol] + 0.000223 enterobactin [cytosol] + 0.000223 Flavin adenine dinucleotide oxidized [cytosol] + 0.006388 iron(2+) [cytosol] + 0.007428 iron(3+) [cytosol] + 0.255712 L-glutamine [cytosol] + 0.255712 L-glutamate(1-) [cytosol] + 0.595297 glycine [cytosol] + 0.154187 Glycogen [cytosol] + 0.000223 glutathionate(1-) [cytosol] + 0.209121 GTP(4-) [cytosol] + 70.0288 water [cytosol] + 0.000223 ferroheme o(2-) [cytosol] + 0.092056 L-histidine zwitterion [cytosol] + 0.282306 L-isoleucine zwitterion [cytosol] + 0.18569 potassium(1+) [cytosol] + 0.437778 L-leucine zwitterion [cytosol] + 3e-06 Lipoate (protein bound) [cytosol] + 0.333448 L-lysinium(1+) [cytosol] + 3.1e-05 malonyl-CoA(5-) [cytosol] + 0.149336 L-methionine [cytosol] + 0.008253 magnesium(2+) [cytosol] + 0.000223 (6R)-5,10-methylenetetrahydrofolate(2-) [cytosol] + 0.000658 manganese(2+) [cytosol] + 7e-06 molybdate [cytosol] + 7e-06 Molybdopterin cytosine dinucleotide [cytosol] + 7e-06 Molybdopterin guanine dinucleotide [cytosol] + 0.000223 menaquinol-8 [cytosol] + 0.001345 Two linked disacharide tripeptide murein units (uncrosslinked, middle of chain) [periplasm] + 0.000605 Two disacharide linked murein units, tripeptide crosslinked tetrapeptide (A2pm->D-ala) (middle of chain) [periplasm] + 0.005381 Two linked disacharide tetrapeptide murein units (uncrosslinked, middle of chain) [periplasm] + 0.005448 Two disacharide linked murein units, tetrapeptide corsslinked tetrapeptide (A2pm->D-ala) (middle of chain) [periplasm] + 0.000673 Three disacharide linked murein units (tetrapeptide crosslinked tetrapeptide (A2pm->D-ala) & tetrapeptide corsslinked tetrapeptide (A2pm->D-ala)) (middle of chain) [periplasm] + 0.001787 NAD(1-) [cytosol] + 4.5e-05 NADH(2-) [cytosol] + 0.000112 NADP(3-) [cytosol] + 0.000335 NADPH(4-) [cytosol] + 0.012379 ammonium [cytosol] + 0.000307 nickel(2+) [cytosol] + 0.044164 1,2-dihexadecanoyl-sn-glycero-3-phosphoethanolamine zwitterion [periplasm] + 0.03435 Phosphatidylethanolamine (dihexadec-9enoyl, n-C16:1) [periplasm] + 0.017704 Phosphatidylethanolamine (dioctadec-11-enoyl, n-C18:1) [periplasm] + 0.010599 Phosphatidylglycerol (dihexadecanoyl, n-C16:0) [periplasm] + 0.008244 Phosphatidylglycerol (dihexadec-9-enoyl, n-C16:1) [periplasm] + 0.004249 Phosphatidylglycerol (dioctadec-11-enoyl, n-C18:1) [periplasm] + 0.180021 L-phenylalanine zwitterion [cytosol] + 0.000223 ferroheme b(2-) [cytosol] + 0.214798 L-proline [cytosol] + 0.03327 1,4-butanediammonium [cytosol] + 0.000223 pyridoxal 5'-phosphate(2-) [cytosol] + 0.000223 ubiquinol-8 [cytosol] + 0.000223 riboflavin [cytosol] + 0.209684 L-serine [cytosol] + 0.000223 siroheme(8-) [cytosol] + 0.004126 sulfate [cytosol] + 0.006744 spermidine(3+) [cytosol] + 9.8e-05 succinyl-CoA(5-) [cytosol] + 0.000223 (6S)-5,6,7,8-tetrahydrofolate(2-) [cytosol] + 0.000223 thiamine(1+) diphosphate(3-) [cytosol] + 0.246506 L-threonine zwitterion [cytosol] + 0.055234 L-tryptophan zwitterion [cytosol] + 0.133993 L-tyrosine [cytosol] + 5.5e-05 ditrans,polycis-undecaprenyl diphosphate(3-) [cytosol] + 0.140101 UTP(4-) [cytosol] + 0.411184 L-valine zwitterion [cytosol] + 0.000324 zinc(2+) [cytosol] => 75.3772 ADP(3-) [cytosol] + 75.3772 hydron [cytosol] + 75.3732 hydrogenphosphate [cytosol] + 0.749831 diphosphate(3-) [cytosol]